One subsystem of AGORA 1.03 Erysipelotrichaceae bacterium sp. 3_1_53, a genome-scale metabolic model of Erysipelotrichaceae bacterium sp. 3_1_53: 5 reactions and 4 genes.

- 2,4-Dihydroxyhept-2-enedioate → pyruvate + Succinic semialdehyde in the cytosol. 2,4-dihydroxyhept-2-ene-1,7-dioic acid aldolase (EC 4.1.2, 4.1.2.52), encoded by 658659.3.peg.2660 or 658659.3.peg.809.
- L-Arogenate + Nicotinamide adenine dinucleotide ⇌ carbon dioxide + Nicotinamide adenine dinucleotide - reduced + L-tyrosine in the cytosol. Arogenate dehydrogenase (NAD+), encoded by 658659.3.peg.644.
- 2-Oxoglutarate + L-tyrosine ⇌ 3-(4-hydroxyphenyl)pyruvate + L-glutamate(1-) in the cytosol. Tyrosine Transaminase (EC 2.6.1.1, 2.6.1.5, 2.6.1.57), encoded by 658659.3.peg.287.
- Nicotinamide adenine dinucleotide + Prephenate → 3-(4-hydroxyphenyl)pyruvate + carbon dioxide + Nicotinamide adenine dinucleotide - reduced in the cytosol. prephenate dehydrogenase (EC 1.3.1.12), encoded by 658659.3.peg.644.
- Nicotinamide adenine dinucleotide phosphate + Prephenate → 3-(4-hydroxyphenyl)pyruvate + carbon dioxide + Nicotinamide adenine dinucleotide phosphate - reduced in the cytosol. PrephenateNADP+ oxidoreductase(decarboxylating) (EC 1.3.1.13), encoded by 658659.3.peg.644.

Genes: 658659.3.peg.2660, 658659.3.peg.809, 658659.3.peg.644, 658659.3.peg.287

Subsystem: Tyrosine metabolism